# Nitrotoluene degradation - Elizabethkingia sp. M8
KEGG pathway eliz00633
Organism: Elizabethkingia sp. M8 (Prokaryotes > Bacteria > Bacteroidota > Elizabethkingia)
The steps and any description are KEGG's general ones. This genome's genes are matched to them by orthology.
Class: Metabolism > Xenobiotics biodegradation and metabolism

Reactions
Trinitrotoluene => 4-Hydroxylamino-2,6-dinitrotoluene. Trinitrotoluene + 2 NADPH + 2 H+ <=> 4-Hydroxylamino-2,6-dinitrotoluene + 2 NADP+ + H2O (R08014, EC 1.-.-.-). Catalysed by N-ethylmaleimide reductase: JCR23_17790, JCR23_01650.
Trinitrotoluene => 4-Hydroxylamino-2,6-dinitrotoluene. Trinitrotoluene + 2 NADH + 2 H+ <=> 4-Hydroxylamino-2,6-dinitrotoluene + 2 NAD+ + H2O (R08017, EC 1.-.-.-). Catalysed by N-ethylmaleimide reductase: JCR23_17790, JCR23_01650.
Trinitrotoluene => 2-Hydroxylamino-4,6-dinitrotoluene. Trinitrotoluene + 2 NADH + 2 H+ <=> 2-Hydroxylamino-4,6-dinitrotoluene + 2 NAD+ + H2O (R08042, EC 1.-.-.-). Catalysed by N-ethylmaleimide reductase: JCR23_17790, JCR23_01650.
